Lactobacillus ruminis strain DPC 6830 (Tjmoutinho/Lactobacillus): Folate biosynthesis
Organism: Ligilactobacillus ruminis
5 reactions and 3 genes.
The model file names no subsystems; reactions are grouped by the subsystem or pathway that their identifiers have in BiGG, VMH, KEGG or MetaCyc, so a group may be only a fragment of its pathway.

reaction | equation | compartment | EC | gene rule | PMID
2-amino-4-hydroxy-6-hydroxymethyl-7,8-dihydropteridine-diphosphate:4-aminobenzoate 2-amino-4-hydroxydihydropteridine-6-methenyltransferase | ABEE + 2-Amino-4-hydroxy-6-hydroxymethyl-7-8-dihydropteridinediphosphate -> PPi + H+ + Dihydropteroate | cytosol | 2.5.1.15 | 1623_._11_._peg_._2204 | -
2-amino-4-hydroxy-6-hydroxymethyl-7,8-dihydropteridine:4-aminobenzoate 2-amino-4-hydroxydihydropteridine-6-methenyltransferase | ABEE + 6-hydroxymethyl dihydropterin <-> H2O + Dihydropteroate | cytosol | 2.5.1.15 | 1623_._11_._peg_._2204 | -
7,8-dihydropteroate:L-glutamate ligase (ADP-forming) | ATP + L-Glutamate + Dihydropteroate -> ADP + Phosphate + H+ + Dihydrofolate | cytosol | 6.3.2.12, 6.3.2.17 | 1623_._11_._peg_._685 and 1623_._11_._peg_._685 | -
chorismate:L-glutamine aminotransferase | L-Glutamine + Chorismate <-> L-Glutamate + ADC | cytosol | 2.6.1.85 | 1623_._11_._peg_._1506 | -
Tetrahydrofolate:L-glutamate gamma-ligase (ADP-forming) | ATP + L-Glutamate + Tetrahydrofolate -> ADP + Phosphate + H+ + THF-L-glutamate | cytosol | 6.3.2.17 | 1623_._11_._peg_._685 and 1623_._11_._peg_._685 | -

Genes: 1623_._11_._peg_._2204, 1623_._11_._peg_._1506, 1623_._11_._peg_._685